One subsystem of SRR9206189.asm1 (Gibbons-Lab/2021_microbiome_course_data), a genome-scale metabolic model of an organism or community that the file does not name: 3 reactions and 4 genes.
The model file names no subsystems; reactions are grouped by the subsystem or pathway that their identifiers have in BiGG, VMH, KEGG or MetaCyc, so a group may be only a fragment of its pathway.

1. FNRR3
   Oxidized ferredoxin + Hydrogen -> Reduced ferredoxin + 2 H+  (cytosol)
   Genes: k141_119_140 or k141_24_28

2. NADH dehydrogenase (ubiquinone-8 & 3.5 protons), EC 1.6.5.3
   4.5 H+ [cytosol] + NADH [cytosol] + Ubiquinone-8 [cytosol] -> 3.5 H+ [extracellular space] + NAD+ [cytosol] + Ubiquinol-8 [cytosol]
   Genes: k141_119_139 and k141_119_140 and k141_119_141

3. Succinyl-coA reductase (NADPH), EC 1.2.1.76
   H+ + NADPH + Succinyl-CoA <-> CoA + NADP+ + Succinic semialdehyde  (cytosol)

Subsystem: Oxidoreduction of electron transfer metabolites